Transport in Porphyromonas gingivicanis JCM 15907
Subsystem of EMBL GEMs Porphyromonas gingivicanis JCM 15907, a genome-scale metabolic model of Porphyromonas gingivicanis JCM 15907. It holds 41 reactions and 8 genes.
The model file names no subsystems; reactions are grouped by the subsystem or pathway that their identifiers have in BiGG, VMH, KEGG or MetaCyc, so a group may be only a fragment of its pathway.

1. 5 Methylthio D ribose transport inout via proton symport
   5-Methylthio-D-ribose [extracellular space] + H+ [extracellular space] <=> 5-Methylthio-D-ribose [cytosol] + H+ [cytosol]

2. Adenosine transport in via proton symport
   Adenosine [extracellular space] + H+ [extracellular space] => Adenosine [cytosol] + H+ [cytosol]
   Genes: WP_036885394.1

3. L asparagine reversible transport via proton symport
   L-Asparagine [extracellular space] + H+ [extracellular space] <=> L-Asparagine [cytosol] + H+ [cytosol]

4. Calcium transport inout via proton antiporter
   Calcium [cytosol] + H+ [extracellular space] <=> H+ [cytosol] + Calcium [extracellular space]

5. COAt
   CoA [extracellular space] <=> CoA [cytosol]

6. Cobalt (Co+2) transport via diffusion (extracellular to cytoplasm)
   Co2+ [cytosol] <=> Co2+ [extracellular space]

7. Copper export via ATPase, EC 3.6.3.4
   ATP [cytosol] + Cu2+ [cytosol] + H2O [cytosol] => ADP [cytosol] + H+ [cytosol] + Phosphate [cytosol] + Cu2+ [extracellular space]
   Genes: WP_081773836.1

8. Cys Gly transport in via symport
   Cys-Gly [extracellular space] + H+ [extracellular space] => Cys-Gly [cytosol] + H+ [cytosol]

9. Cytidine transport in via proton symport
   Cytidine [extracellular space] + H+ [extracellular space] => Cytidine [cytosol] + H+ [cytosol]
   Genes: WP_036885394.1

10. Dodecanoate transport via proton symport
   Dodecanoate (n-C12:0) [periplasm] + H+ [periplasm] => Dodecanoate (n-C12:0) [cytosol] + H+ [cytosol]

11. D-serine transport via proton symport
   H+ [extracellular space] + D-Serine [extracellular space] <=> H+ [cytosol] + D-Serine [cytosol]

12. Iron (II) transport via ABC system
   ATP [cytosol] + H2O [cytosol] + Fe2+ [extracellular space] => ADP [cytosol] + Fe2+ [cytosol] + H+ [cytosol] + Phosphate [cytosol]
   Genes: WP_025842902.1

13. Ferric iron uptake, plasma membrane
   Fe3+ [extracellular space] => Fe3+ [cytosol]

14. Formate transport in via proton symport
   Formate [extracellular space] + H+ [extracellular space] => Formate [cytosol] + H+ [cytosol]
   Genes: WP_025842580.1

15. FUMt3
   Fumarate [cytosol] + H+ [extracellular space] => H+ [cytosol] + Fumarate [extracellular space]

16. D galactose transport in via proton symport
   D-Galactose [extracellular space] + H+ [extracellular space] => D-Galactose [cytosol] + H+ [cytosol]
   Genes: WP_025842474.1

17. D-glucuronate transport via proton symport, reversible
   D-Glucuronate [extracellular space] + H+ [extracellular space] <=> D-Glucuronate [cytosol] + H+ [cytosol]

18. L-glutamine transport via ABC system, EC 3.6.3.21
   ATP [cytosol] + H2O [cytosol] + L-Glutamine [extracellular space] => ADP [cytosol] + L-Glutamine [cytosol] + H+ [cytosol] + Phosphate [cytosol]

19. Glycine betaine transport via proton symport, reversible
   Glycine betaine [extracellular space] + H+ [extracellular space] <=> Glycine betaine [cytosol] + H+ [cytosol]

20. Hexadecanoate transport via proton symport
   H+ [periplasm] + Hexadecanoate (n-C16:0) [periplasm] => H+ [cytosol] + Hexadecanoate (n-C16:0) [cytosol]

21. L-histidine transport via ABC system, EC 3.6.3.21
   ATP [cytosol] + H2O [cytosol] + L-Histidine [extracellular space] => ADP [cytosol] + H+ [cytosol] + L-Histidine [cytosol] + Phosphate [cytosol]

22. L isoleucine reversible transport via proton symport
   H+ [extracellular space] + L-Isoleucine [extracellular space] <=> H+ [cytosol] + L-Isoleucine [cytosol]

23. Inosine transport in via proton symport
   H+ [extracellular space] + Inosine [extracellular space] => H+ [cytosol] + Inosine [cytosol]
   Genes: WP_036885394.1

24. Potassium transport via uniport (facilitated diffusion)
   Potassium [extracellular space] => Potassium [cytosol]

25. L leucine reversible transport via proton symport
   H+ [extracellular space] + L-Leucine [extracellular space] <=> H+ [cytosol] + L-Leucine [cytosol]

26. MAN1P transport inout via proton symport
   H+ [extracellular space] + D-Mannose 1-phosphate [extracellular space] <=> H+ [cytosol] + D-Mannose 1-phosphate [cytosol]

27. MAN6P transport inout via proton symport
   H+ [extracellular space] + D-Mannose 6-phosphate [extracellular space] <=> H+ [cytosol] + D-Mannose 6-phosphate [cytosol]

28. Magnesium transport via ABC system, EC 3.6.3.2
   ATP [cytosol] + H2O [cytosol] + Magnesium [extracellular space] => ADP [cytosol] + H+ [cytosol] + Magnesium [cytosol] + Phosphate [cytosol]
   Genes: WP_036885298.1

29. Nitrite transport in via proton symport, reversible
   H+ [extracellular space] + Nitrite [extracellular space] <=> H+ [cytosol] + Nitrite [cytosol]

30. Octadecanoate transport via proton symport
   H+ [periplasm] + Octadecanoate (n-C18:0) [periplasm] => H+ [cytosol] + Octadecanoate (n-C18:0) [cytosol]

31. Octadecenoate transport via proton symport
   H+ [periplasm] + Octadecenoate (n-C18:1) [periplasm] => H+ [cytosol] + Octadecenoate (n-C18:1) [cytosol]

32. L phenylalanine reversible transport via proton symport
   H+ [extracellular space] + L-Phenylalanine [extracellular space] <=> H+ [cytosol] + L-Phenylalanine [cytosol]

33. Phosphate transport in/out via three Na+ symporter
   3 Sodium [extracellular space] + Phosphate [extracellular space] => 3 Sodium [cytosol] + Phosphate [cytosol]
   Genes: WP_081773761.1

34. Sulfate transport in via proton symport
   H+ [extracellular space] + Sulfate [extracellular space] => H+ [cytosol] + Sulfate [cytosol]

35. Sulfur diffusion
   Sulfur [extracellular space] <=> Sulfur [cytosol]
   Genes: none (spontaneous)

36. Thymidine transport in via proton symport
   H+ [extracellular space] + Thymidine [extracellular space] => H+ [cytosol] + Thymidine [cytosol]
   Genes: WP_036885394.1

37. Thymine transport inout via proton symport
   H+ [extracellular space] + Thymine [extracellular space] <=> H+ [cytosol] + Thymine [cytosol]

38. L threonine reversible transport via proton symport
   H+ [extracellular space] + L-Threonine [extracellular space] <=> H+ [cytosol] + L-Threonine [cytosol]

39. Tetradecanoate transport via proton symport
   H+ [periplasm] + Tetradecanoate (n-C14:0) [periplasm] => H+ [cytosol] + Tetradecanoate (n-C14:0) [cytosol]

40. Uracil transport in via proton symport
   H+ [extracellular space] + Uracil [extracellular space] => H+ [cytosol] + Uracil [cytosol]
   Genes: WP_025843325.1

41. L-valine transport via ABC system
   ATP [cytosol] + H2O [cytosol] + L-Valine [extracellular space] => ADP [cytosol] + H+ [cytosol] + Phosphate [cytosol] + L-Valine [cytosol]